Cardiolipin Biosynthesis CL(14:0/18:0/18:3(6Z,9Z,12Z)/20:5(5Z,8Z,11Z,14Z,17Z)) (SMP0083040, PW084058)

Organism: Caenorhabditis elegans
Category: Metabolic

Description:
Cardiolipin (CL) is an important component of the inner mitochondrial membrane where it constitutes about 20% of the total lipid composition. It is essential for the optimal function of numerous enzymes that are involved in mitochondrial energy metabolism (Wikipedia). Cardiolipin biosynthesis occurs mainly in the mitochondria, but there also exists an alternative synthesis route for CDP-diacylglycerol that takes place in the endoplasmic reticulum. This second route may supplement this pathway. All membrane-localized enzymes are coloured dark green in the image. First, dihydroxyacetone phosphate (or glycerone phosphate) from glycolysis is used by the cytosolic enzyme glycerol-3-phosphate dehydrogenase [NAD(+)] to synthesize sn-glycerol 3-phosphate. Second, the mitochondrial outer membrane enzyme glycerol-3-phosphate acyltransferase esterifies an acyl-group to the sn-1 position of sn-glycerol 3-phosphate to form 1-acyl-sn-glycerol 3-phosphate (lysophosphatidic acid or LPA). Third, the enzyme 1-acyl-sn-glycerol-3-phosphate acyltransferase converts LPA into phosphatidic acid (PA or 1,2-diacyl-sn-glycerol 3-phosphate) by esterifying an acyl-group to the sn-2 position of the glycerol backbone. PA is then transferred to the inner mitochondrial membrane to continue cardiolipin synthesis. Fourth, magnesium-dependent phosphatidate cytidylyltransferase catalyzes the conversion of PA into CDP-diacylglycerol. Fifth, CDP-diacylglycerol--glycerol-3-phosphate 3-phosphatidyltransferase synthesizes phosphatidylglycerophosphate (PGP). Sixth, phosphatidylglycerophosphatase and protein-tyrosine phosphatase dephosphorylates PGP to form phosphatidylglycerol (PG). Last, cardiolipin synthase catalyzes the synthesis of cardiolipin by transferring a phosphatidyl group from a second CDP-diacylglycerol to PG.

Reactions:
1. NADH + Dihydroxyacetone phosphate + Hydrogen Ion => NAD + Glycerol 3-phosphate; catalysed by Glycerol-3-phosphate dehydrogenase [NAD(+)], cytoplasmic (gpdh-2)
2. Tetradecanoyl-CoA + Glycerol 3-phosphate => Coenzyme A + LPA(14:0/0:0); catalysed by Probable glycerol-3-phosphate acyltransferase, mitochondrial (acl-6)
3. Stearoyl-CoA + LPA(14:0/0:0) => Coenzyme A + PA(14:0/18:0); catalysed by Putative 1-acyl-sn-glycerol-3-phosphate acyltransferase acl-1 (acl-1)
4. Transport: PA(14:0/18:0) [Mitochondrial Outer Membrane] => PA(14:0/18:0) [Mitochondrial Inner Membrane]
5. Cytidine triphosphate + PA(14:0/18:0) => CDP-DG(14:0/18:0) + Pyrophosphate; catalysed by Phosphatidate cytidylyltransferase (cdgs-1); EC 2.7.7.41
6. CDP-DG(14:0/18:0) + Glycerol 3-phosphate => Cytidine monophosphate + PGP(14:0/18:0); catalysed by CDP-diacylglycerol--glycerol-3-phosphate 3-phosphatidyltransferase (pgs-1); EC 2.7.8.5
7. Water + PGP(14:0/18:0) => PG(14:0/18:0) + Phosphate; catalysed by Uncharacterized protein (F13D11.3)
8. CDP-DG(18:3(6Z,9Z,12Z)/20:5(5Z,8Z,11Z,14Z,17Z)) + PG(14:0/18:0) => Cytidine monophosphate + CL(14:0/18:0/18:3(6Z,9Z,12Z)/20:5(5Z,8Z,11Z,14Z,17Z)); catalysed by Probable cardiolipin synthase (CMP-forming) (crls-1)

Linked pathways:
Glycolysis via Dihydroxyacetone phosphate

Proteins:
Probable glycerol-3-phosphate dehydrogenase 2 (gpdh-2, P34517); Probable cardiolipin synthase (CMP-forming) (crls-1, O01916); Uncharacterized protein (F13D11.3, Q19388); CDP-diacylglycerol--glycerol-3-phosphate 3-phosphatidyltransferase (pgs-1, Q9BL79); Phosphatidate cytidylyltransferase (cdgs-1, P53439); Putative 1-acyl-sn-glycerol-3-phosphate acyltransferase acl-1 (acl-1, Q93841); Probable glycerol-3-phosphate acyltransferase, mitochondrial (acl-6, Q22949)

Metabolites:
CDP-DG(14:0/18:0); CDP-DG(18:3(6Z,9Z,12Z)/20:5(5Z,8Z,11Z,14Z,17Z)); CL(14:0/18:0/18:3(6Z,9Z,12Z)/20:5(5Z,8Z,11Z,14Z,17Z)); Coenzyme A; Cytidine monophosphate; Cytidine triphosphate; Dihydroxyacetone phosphate; Glycerol 3-phosphate; Hydrogen Ion; LPA(14:0/0:0); NAD; NADH; PA(14:0/18:0); PG(14:0/18:0); PGP(14:0/18:0); Phosphate; Pyrophosphate; Stearoyl-CoA; Tetradecanoyl-CoA; Water